One subsystem of 160491.19 (emmamglass/Bacterial_Pathogens_GENRE_Database), a genome-scale metabolic model of Streptococcus pyogenes str. Manfredo: 11 reactions and 17 genes.
The model file names no subsystems; reactions are grouped by the subsystem or pathway that their identifiers have in BiGG, VMH, KEGG or MetaCyc, so a group may be only a fragment of its pathway.
The model names genes by KEGG entries, such as spf:SpyM51533. These are probably homologs, not this organism's own genes.

1. Udp-N-Acetylmuramoyl-L-Alanyl-D-Glutamate:L-Lysine Gamma-Ligase (Adp-Forming), EC 6.3.2.7
   L-Lysine + UDP-N-acetylmuramoyl-L-alanyl-D-glutamate + ATP -> UDP-N-acetylmuramoyl-L-alanyl-D-glutamyl-L-lysine + ADP + Phosphate + H+  (cytosol)
   Genes: spf:SpyM51533

2. Udp-N-Acetylmuramoyl-L-Alanyl-D-Glutamyl-L-Lysine:Alanyl-D-Alanine Ligase (Adp-Forming), EC 6.3.2.10
   UDP-N-acetylmuramoyl-L-alanyl-D-glutamyl-L-lysine + ATP + Ala-Ala <-> UDP-N-acetylmuramoyl-L-alanyl-D-glutamyl-L-lysyl-D-alanyl-D-alanine + ADP + Phosphate + H+  (cytosol)
   Genes: spf:SpyM50703 or halk:CUU95_12670 or slac:SKTS_14590

3. [Poly-N-Acetyl-D-Glucosaminyl-(1->4)-(N-Acetyl-D-Muramoylpentapeptide)]-Diphosphoundecaprenol:[N-Acetyl-D-Glucosaminyl-(1->4)-N-Acetyl-D-Muramoylpentapeptide]-Diphosphoundecaprenol Polysaccharidetransferase, EC 2.4.1.129
   Bactoprenyl diphosphate -> Undecaprenyl-diphospho-N-acetylmuramoyl--N-acetylglucosamine-L-ala-D-glu-meso-2-6-diaminopimeloyl-D-ala-D-ala  (cytosol)
   Genes: dps:DP2417 or salj:SMD11_3465 or dol:Dole_0908 or cpy:Cphy_1337 or marj:MARI_23560

4. Udp-N-Acetyl-D-Glucosamine:Undecaprenyl-Diphospho-N-Acetylmuramoyl-L-Alanyl-Gamma-D-Glutamyl-Meso-2,6-Diaminopimeloyl-D-Alanyl-D-Alanine 4-Beta-N-Acetylglucosaminlytransferase, EC 2.4.1.227
   Undecaprenyl-diphospho-N-acetylmuramoyl-L-alanyl-D-glutamyl-meso-2-6-diaminopimeloyl-D-alanyl-D-alanine + UDP-N-acetylglucosamine <-> Undecaprenyl-diphospho-N-acetylmuramoyl--N-acetylglucosamine-L-ala-D-glu-meso-2-6-diaminopimeloyl-D-ala-D-ala + UDP  (cytosol)
   Genes: spf:SpyM50600

5. Undecaprenyl-diphosphate phosphohydrolase, EC 3.6.1.27
   Bactoprenyl diphosphate + H2O -> Phosphate + 2 H+ + Undecaprenylphosphate  (cytosol)
   Genes: spm:spyM18_0428 or spf:SpyM50217

6. Udpmurac(Oyl-L-Ala-D-Gamma-Glu-L-Lys-D-Ala-D-Ala):Undecaprenyl-Phosphate Phospho-N-Acetylmuramoyl-Pentapeptide-Transferase, EC 2.7.8.13
   UDPMurAc(oyl-L-Ala-D-gamma-Glu-L-Lys-D-Ala-D-Ala) + Undecaprenylphosphate <-> MurAc(oyl-L-Ala-D-gamma-Glu-L-Lys-D-Ala-D-Ala)-diphospho- undecaprenol + UMP  (cytosol)
   Genes: spf:SpyM50426

7. Udp-N-Acetylmuramoyl-L-Alanyl-Gamma-D-Glutamyl-Meso-2,6-Diaminopimeloyl-D-Alanyl-D-Alanine:Undecaprenyl-Phosphate Phospho-N-Acetylmuramoyl-Pentapeptide-Transferase, EC 2.7.8.13
   Undecaprenylphosphate + UDP-N-acetylmuramoyl-L-alanyl-D-glutamyl-6-carboxy-L-lysyl-D-alanyl- D-alanine <-> Undecaprenyl-diphospho-N-acetylmuramoyl-L-alanyl-D-glutamyl-meso-2-6-diaminopimeloyl-D-alanyl-D-alanine + UMP  (cytosol)
   Genes: spf:SpyM50426

8. Udp-N-Acetyl-D-Glucosamine:N-Acetyl-Alpha-D-Muramyl(Oyl-L-Ala-Gamma-D-Glu-L-Lys-D-Ala-D-Ala)-Diphosphoundecaprenol 4-Beta-N-Acetylglucosaminlytransferase, EC 2.4.1.227
   UDP-N-acetylglucosamine + MurAc(oyl-L-Ala-D-gamma-Glu-L-Lys-D-Ala-D-Ala)-diphospho- undecaprenol <-> UDP + Undecaprenyl-diphospho-N-acetylmuramoyl-(N-acetylglucosamine)-L-alanyl-gamma-D-glutamyl-L-lysyl-D-alanyl-D-alanine  (cytosol)
   Genes: spf:SpyM50600

9. L-alanyl-tRNA:undecaprenyl-diphospho-N-acetylmuramoyl-(N-acetylglucosamine)-L-alanyl-gamma-D-glutamyl-L-lysyl-D-alanyl-D-alanine N6-alanyltransferase, EC 2.3.2.10
   Undecaprenyl-diphospho-N-acetylmuramoyl-(N-acetylglucosamine)-L-alanyl-gamma-D-glutamyl-L-lysyl-D-alanyl-D-alanine + L-Alanyl-tRNA <-> Undecaprenyl-diphospho-N-acetylmuramoyl-(N-acetylglucosamine)-L-alanyl-gamma-D-glutamyl-L-lysyl-(L-alanyl)-D-alanyl-D-alanine + H+ + tRNA(Ala)  (cytosol)
   Genes: spf:SpyM51352 or spf:SpyM50878

10. L-alanyl-tRNA:undecaprenyl-diphospho-N-acetylmuramoyl-(N-acetylglucosamine)-L-alanyl-gamma-D-glutamyl-L-lysyl-(L-alanyl)-D-alanyl-D-alanine alanyltransferase, EC 2.3.2.-
   L-Alanyl-tRNA + Undecaprenyl-diphospho-N-acetylmuramoyl-(N-acetylglucosamine)-L-alanyl-gamma-D-glutamyl-L-lysyl-(L-alanyl)-D-alanyl-D-alanine <-> Undecaprenyl-diphospho-N-acetylmuramoyl-(N-acetylglucosamine)-L-alanyl-gamma-D-glutamyl-L-lysyl-(L-alanyl-L-alanyl)-D-alanyl-D-alanine + tRNA(Ala) + H+  (cytosol)
   Genes: sph:MGAS10270_Spy0504

11. ATP:undecaprenol phosphotransferase, EC 2.7.1.66
   Undecaprenol + ATP -> ADP + H+ + Undecaprenylphosphate  (cytosol)
   Genes: spy:SPy_0475

Genes: sph:MGAS10270_Spy0504, spf:SpyM50703, halk:CUU95_12670, slac:SKTS_14590, spf:SpyM51533, dps:DP2417, salj:SMD11_3465, dol:Dole_0908, cpy:Cphy_1337, marj:MARI_23560, spm:spyM18_0428, spf:SpyM50217, spf:SpyM50426, spf:SpyM51352, spf:SpyM50878, spy:SPy_0475, spf:SpyM50600

Subsystem: Peptidoglycan biosynthesis